Xylene degradation in Lactobacillus johnsonii (strain FI9785)
Subsystem of Path2Models BMID000000141107, a genome-scale metabolic model of Lactobacillus johnsonii (strain FI9785). It holds 2 reactions and 3 genes.
The model assigns no subsystems; reactions are grouped by the KEGG pathway of their KEGG reaction, so a group may be only a fragment of its pathway. Arrows are two-way because the pipeline did not curate directions.

reaction | equation | compartment | EC | gene rule | PMID
acetaldehyde:NAD+ oxidoreductase (CoA-acetylating) | H(+) + NADH(2-) + acetyl-CoA(4-) ⇌ CoA + acetaldehyde + NAD(+) | intracellular | 1.2.1.10 | FI9785_1548 or MetaCyc_GJ95_1482_MONOMER | -
2-Hydroxy-5-methyl-cis,cis-muconate 2-Oxo-5-methyl-cis-muconate isomerase | 2-Hydroxy-5-methyl-cis,cis-muconate ⇌ 5-methyl-2-oxo-3-hexene-1,6-dioate | intracellular | 5.3.2.- | FI9785_702 | -

Genes: FI9785_1548, MetaCyc_GJ95_1482_MONOMER, FI9785_702